Path2Models BMID000000141899: Xylene degradation
Organism: Clostridium sp. (strain SY8519)
7 reactions and 2 genes.
The model assigns no subsystems; reactions are grouped by the KEGG pathway of their KEGG reaction, so a group may be only a fragment of its pathway. Arrows are two-way because the pipeline did not curate directions.

1. 4-Methylbenzyl alcohol:NAD+ oxidoreductase (MNXR242_i), EC 1.1.1.90
   H(+) + NADH(2-) + p-tolualdehyde ⇌ 4-methylbenzyl alcohol + NAD(+)  (intracellular)
   Genes: CXIVA_04860

2. R05347 (MNXR169_i), EC 1.1.1.90
   H(+) + NADH(2-) + m-tolualdehyde ⇌ 3-methylbenzyl alcohol + NAD(+)  (intracellular)
   Genes: CXIVA_04860

3. R05348 (MNXR16033_i), EC 1.1.1.90
   H(+) + NADH(2-) + o-tolualdehyde ⇌ 2-Methylbenzyl alcohol + NAD(+)  (intracellular)
   Genes: CXIVA_04860

4. acetaldehyde:NAD+ oxidoreductase (CoA-acetylating) (MNXR353_i), EC 1.2.1.10
   H(+) + NADH(2-) + acetyl-CoA(4-) ⇌ CoA + acetaldehyde + NAD(+)  (intracellular)

5. R02601 (MNXR3976_i), EC 4.2.1.-, 4.2.1.80
   H2O + 2-Hydroxy-2,4-pentadienoate ⇌ 4-hydroxy-2-oxopentanoate  (intracellular)
   Genes: MetaCyc_GHDR_1425_MONOMER

6. R05297 (MNXR55808_i), EC 4.2.1.132, 4.2.1.80
   2-Hydroxy-cis-hex-2,4-dienoate + H2O ⇌ 4-hydroxy-2-oxohexanoate  (intracellular)

7. R05298 (MNXR2998_i), EC 4.1.3.-, 4.1.3.39
   pyruvate + propanal ⇌ 4-hydroxy-2-oxohexanoate  (intracellular)

Genes: CXIVA_04860, MetaCyc_GHDR_1425_MONOMER